Glycoprotein Metabolism in Saccharomyces cerevisiae S288C
Subsystem of Model Exported from COBRA Toolbox (rangel10/tesis-repo), a genome-scale metabolic model of Saccharomyces cerevisiae S288C. It holds 7 reactions and 16 genes.

reaction | equation | compartment | EC | gene rule | PMID
DOLK: Dolichol kinase | CTP + Dolichol => CDP + Dolichol phosphate + H+ | cytoplasm | 2.7.1.108 | SEC59 [YMR013C] | -
DOLPMTcer: Dolichyl phosphate D mannosyltransferase | Dolichol phosphate [cytoplasm] + GDP-D-mannose [cytoplasm] => Dolichyl phosphate D mannose [endoplasmic reticulum] + GDP [cytoplasm] | several | - | DPM1 [YPR183W] | -
DOLPMMer: Dolichyl phosphate mannose  protein mannosyltransferase  endoplasmic reticular | Dolichyl phosphate D mannose => Dolichol phosphate + H+ + Mannan | endoplasmic reticulum | - | (PMT1 [YDL095W] and PMT2 [YAL023C]) or PMT3 [YOR321W] or PMT4 [YJR143C] or PMT5 [YDL093W] or PMT6 [YGR199W] | -
G13MTg: Glycolipid 1 3 alpha D mannosyltransferase  Golgi apparatus | GDP-D-mannose + Beta D Mannosyldiacetylchitobiosyldiphosphodolichol => GDP + H+ + Alpha D mannosyl beta D mannosyl diacylchitobiosyldiphosphodolichol | Golgi apparatus | 2.4.1.132 | - | -
G16MTg: Glycolipid 1 6 alpha D mannosyltransferase  Golgi apparatus | GDP-D-mannose + Alpha D mannosyl beta D mannosyl diacylchitobiosyldiphosphodolichol => GDP + H+ + alpha D mannosyl 2 beta D mannosyl diacetylchitobiosyldiphosphodolichol | Golgi apparatus | - | - | -
G12MT1g: Glycolipid 1 2 alpha D mannosyltransferase  Golgi apparatus | GDP-D-mannose + alpha D mannosyl 2 beta D mannosyl diacetylchitobiosyldiphosphodolichol => GDP + H+ + alpha D mannosyl 3 beta D mannosyl diacetylchitodiphosphodolichol | Golgi apparatus | 2.4.1.131 | KRE2 [YDR483W] or KTR1 [YOR099W] or KTR2 [YKR061W] or KTR3 [YBR205W] or KTR4 [YBR199W] or KTR5 [YNL029C] or KTR6 [YPL053C] or YUR1 [YJL139C] | -
G12MT2g: Glycolipid 1 2 alpha D mannosyltransferase  Golgi apparatus | GDP-D-mannose + alpha D mannosyl 3 beta D mannosyl diacetylchitodiphosphodolichol => GDP + H+ + alpha D Mannosyl 4 beta D mannosyl diacetylchitobiosyldiphosphodolichol | Golgi apparatus | 2.4.1.131 | KRE2 [YDR483W] or KTR1 [YOR099W] or KTR2 [YKR061W] or KTR3 [YBR205W] or KTR4 [YBR199W] or KTR5 [YNL029C] or KTR6 [YPL053C] or YUR1 [YJL139C] | -

Genes: SEC59, PMT1, PMT2, PMT3, PMT4, PMT5, PMT6, DPM1, KRE2, KTR1, KTR2, KTR3, KTR4, KTR5, KTR6, YUR1